Cardiolipin Biosynthesis CL(18:2(9Z,12Z)/22:5(7Z,10Z,13Z,16Z,19Z)/18:1(9Z)/20:5(5Z,8Z,11Z,14Z,17Z)) (SMP0659265)

Organism: Rattus norvegicus
Category: Metabolite Pathway / Metabolic

Summary:
Cardiolipin (CL) is an important component of the inner mitochondrial membrane where it constitutes about 20% of the total lipid composition. It is essential for the optimal function of numerous enzymes that are involved in mitochondrial energy metabolism (Wikipedia). Cardiolipin biosynthesis occurs mainly in the mitochondria, but there also exists an alternative synthesis route for CDP-diacylglycerol that takes place in the endoplasmic reticulum. This second route may supplement this pathway. All membrane-localized enzymes are coloured dark green in the image. First, dihydroxyacetone phosphate (or glycerone phosphate) from glycolysis is used by the cytosolic enzyme glycerol-3-phosphate dehydrogenase [NAD(+)] to synthesize sn-glycerol 3-phosphate. Second, the mitochondrial outer membrane enzyme glycerol-3-phosphate acyltransferase esterifies an acyl-group to the sn-1 position of sn-glycerol 3-phosphate to form 1-acyl-sn-glycerol 3-phosphate (lysophosphatidic acid or LPA). Third, the enzyme 1-acyl-sn-glycerol-3-phosphate acyltransferase converts LPA into phosphatidic acid (PA or 1,2-diacyl-sn-glycerol 3-phosphate) by esterifying an acyl-group to the sn-2 position of the glycerol backbone. PA is then transferred to the inner mitochondrial membrane to continue cardiolipin synthesis. Fourth, magnesium-dependent phosphatidate cytidylyltransferase catalyzes the conversion of PA into CDP-diacylglycerol. Fifth, CDP-diacylglycerol--glycerol-3-phosphate 3-phosphatidyltransferase synthesizes phosphatidylglycerophosphate (PGP). Sixth, phosphatidylglycerophosphatase and protein-tyrosine phosphatase dephosphorylates PGP to form phosphatidylglycerol (PG). Last, cardiolipin synthase catalyzes the synthesis of cardiolipin by transferring a phosphatidyl group from a second CDP-diacylglycerol to PG. It requires a divalent metal cation cofactor.

References:
PMID 15057822, PMID 22673903, PMID 15489334, PMID 15632090